One subsystem of Pantoea.dispersa_9_model (LanCong07/maize), a genome-scale metabolic model of Pantoea dispersa: 8 reactions and 3 genes.
The model file names no subsystems; reactions are grouped by the subsystem or pathway that their identifiers have in BiGG, VMH, KEGG or MetaCyc, so a group may be only a fragment of its pathway.

- 2 Undecaprenyl-diphospho-N-acetylmuramoyl-(N-acetylglucosamine)-L-ala-D-glu-meso-2,6-diaminopimeloyl-D-ala-D-ala [cytosol] => 2 H+ [cytosol] + Two linked disacharide pentapeptide murein units (uncrosslinked, middle of chain) [periplasm] + 2 Undecaprenyl diphosphate [cytosol]. Murein polymerizing transglycosylase, encoded by bin2_fa_119 or bin2_fa_35 or (bin2_fa_119 and bin2_fa_35). MetaNetX MNXR143249.
- Two linked disacharide pentapeptide murein units (uncrosslinked, middle of chain) => D-Alanine + Two disacharide linked murein units, pentapeptide crosslinked tetrapeptide (A2pm->D-ala) (middle of chain) in the periplasm. Murein crosslinking transpeptidase 1A:(A2pm->D-ala) (periplasm), encoded by bin2_fa_35 or bin2_fa_49 or (bin2_fa_35 and bin2_fa_49). MetaNetX MNXR101426.
- H2O + Two disacharide linked murein units, pentapeptide crosslinked tetrapeptide (A2pm->D-ala) (middle of chain) => D-Alanyl-D-alanine + Two disacharide linked murein units, tripeptide crosslinked tetrapeptide (A2pm->D-ala) (middle of chain) in the periplasm. Murein L,D-carboxypeptidase (murein5px4p) (periplasm) (EC 3.4.17.13), no gene assigned. MetaNetX MNXR143237.
- Two linked disacharide pentapeptide murein units (uncrosslinked, middle of chain) => D-Alanyl-D-alanine + Two disacharide linked murein units, pentapeptide corsslinked tripeptide (A2pm->A2pm) (middle of chain) in the periplasm. Murein crosslinking transpeptidase 1B:(A2pm->A2pm) (periplasm), encoded by bin2_fa_35. MetaNetX MNXR143204.
- H2O + Two disacharide linked murein units, pentapeptide corsslinked tripeptide (A2pm->A2pm) (middle of chain) => D-Alanyl-D-alanine + Two disacharide linked murein units, tripeptide crosslinked tripeptide (A2pm->A2pm) (middle of chain) in the periplasm. Murein L,D-carboxypeptidase (murein5px3p) (periplasm) (EC 3.4.17.13), no gene assigned. MetaNetX MNXR143241.
- Two linked disacharide pentapeptide murein units (uncrosslinked, middle of chain) [periplasm] + Undecaprenyl-diphospho-N-acetylmuramoyl-(N-acetylglucosamine)-L-ala-D-glu-meso-2,6-diaminopimeloyl-D-ala-D-ala [cytosol] => H+ [cytosol] + Three linked disacharide pentapeptide murein units (uncrosslinked, middle of chain) [periplasm] + Undecaprenyl diphosphate [cytosol]. Murein polymerizing transglycosylase 2 (three linked units), encoded by bin2_fa_119 or bin2_fa_35 or (bin2_fa_119 and bin2_fa_35). MetaNetX MNXR143250.
- Three linked disacharide pentapeptide murein units (uncrosslinked, middle of chain) => 2 D-Alanine + Three disacharide linked murein units (pentapeptide crosslinked tetrapeptide (A2pm->D-ala) tetrapeptide corsslinked tetrapeptide (A2pm->D-ala)) (middle of chain) in the periplasm. Murein crosslinking transpeptidase 1A:(A2pm->D-ala) (periplasm), encoded by bin2_fa_35 or bin2_fa_49 or (bin2_fa_35 and bin2_fa_49). MetaNetX MNXR143205.
- H2O + Three disacharide linked murein units (pentapeptide crosslinked tetrapeptide (A2pm->D-ala) tetrapeptide corsslinked tetrapeptide (A2pm->D-ala)) (middle of chain) => D-Alanine + Three disacharide linked murein units (tetrapeptide crosslinked tetrapeptide (A2pm->D-ala) & tetrapeptide corsslinked tetrapeptide (A2pm->D-ala)) (middle of chain) in the periplasm. Murein D,D-carboxypeptidase (murein5px4px4p) (periplasm) (EC 3.4.16.4), no gene assigned. MetaNetX MNXR143207.

Genes: bin2_fa_35, bin2_fa_49, bin2_fa_119

Subsystem: Murein Biosynthesis